Bradyrhizobium_japonicum_USDA_110_SEED_model (yw595/SEED), a genome-scale metabolic model of Bradyrhizobium diazoefficiens USDA 110: subsystems with one or two reactions

- L-Threonine <=> Glycine + Acetaldehyde in the cytosol. L-Threonine acetaldehyde-lyase (EC 4.1.2.5), encoded by peg.4016.
Subsystem: Threonine degradation

- ATP + Acetate + H+ <=> ADP + Acetylphosphate in the cytosol. ATP:acetate phosphotransferase (EC 2.7.2.15), encoded by (peg.2517) or (peg.3458).
- Phosphate + Oxaloacetate + 2 H+ <=> H2O + CO2 + Phosphoenolpyruvate in the cytosol. Orthophosphate:oxaloacetate carboxyl-lyase (phosphorylating) (EC 4.1.1.31), encoded by peg.2955.
Subsystem: Fermentations: Mixed acid

- H2O + UDP-N-acetylglucosamine <=> UDP + N-Acetyl-D-mannosamine in the cytosol. UDP-N-acetyl-D-glucosamine 2-epimerase (EC 5.1.3.14), encoded by (peg.5991) or (peg.6307).
Subsystem: CMP-N-acetylneuraminate Biosynthesis

- H2O + NADP + 2,5-Dioxopentanoate <=> NADPH + 2-Oxoglutarate + 2 H+ in the cytosol. 2,5-dioxopentanoate:NADP+ 5-oxidoreductase (EC 1.2.1.26), encoded by peg.5873.
Subsystem: L-Arabinose utilization

- Phosphoenolpyruvate + Glycerone <=> Pyruvate + Glycerone-phosphate in the cytosol. Phosphoenolpyruvate:glycerone phosphotransferase (EC 2.7.1.121), encoded by (peg.3572 and peg.3573 and peg.3574 and peg.3575) or (peg.3577 and peg.3575).
Subsystem: Dihydroxyacetone kinases

- H2O + LACT <=> D-Glucose + Galactose in the cytosol. Lactose galactohydrolase (EC 3.2.1.23), encoded by (peg.1365) or (peg.4657).
- D-Tagatose 1,6-biphosphate <=> Glycerone-phosphate + Glyceraldehyde3-phosphate in the cytosol. D-Tagatose 1,6-bisphosphate triosephosphate lyase (EC 4.1.2.40), encoded by peg.6350.
Subsystem: Lactose and Galactose Uptake and Utilization

- ATP + meso-2,6-Diaminopimelate + UDP-N-acetylmuramoyl-L-alanyl-D-glutamate => ADP + Phosphate + H+ + UDP-N-acetylmuramoyl-L-alanyl-D-gamma-glutamyl-meso-2-6-diaminopimelate in the cytosol. UDP-N-acetylmuramoyl-L-alanyl-D-glutamate:meso-2,6- (EC 6.3.2.13), encoded by peg.6607.
Subsystem: Methicillin resistance in Staphylococci

- Xylose <=> D-Lyxulose in the cytosol. D-Xylose ketol-isomerase (EC 5.3.1.5), encoded by peg.1120.
- D-Xylonate => H2O + 2-Dehydro-3-deoxy-D-xylonate in the cytosol. D-Xylonate hydro-lyase (EC 4.2.1.82), encoded by peg.3915.
Subsystem: Xylose utilization

- L-Lysine <=> L-beta-Lysine in the cytosol. L-Lysine 2,3-aminomutase (EC 5.4.3.2), encoded by (peg.4388) or (peg.8232).
Subsystem: Lysine degradation

- NAD + cis-3-(3-Carboxyethenyl)-3,5-cyclohexadiene-1,2-diol <=> NADH + H+ + 2,3-dihydroxicinnamic acid in the cytosol. 2,3-dihydroxycinnamate dehydrogenase (EC 1.3.1.-), encoded by peg.5898.
- NAD + cis-3-(3-carboxyethyl)-3,5-cyclohexadiene-1,2-diol <=> NADH + H+ + 2,3-Dihydroxyphenylpropanoate in the cytosol. 2,3-dihydroxyphenylpropionate dehydrogenase (EC 1.3.1.-), encoded by peg.5898.
Subsystem: Phenylpropionate Degradation

- ATP + D-Tagatose 6-phosphate <=> ADP + D-Tagatose 1,6-biphosphate in the cytosol. ATP:D-tagatose-6-phosphate 1-phosphotransferase (EC 2.7.1.144), encoded by (peg.2850) or (peg.4659).
Subsystem: D-Tagatose and Galactitol Utilization

- ATP + D-fructose-1-phosphate <=> ADP + D-fructose-1,6-bisphosphate in the cytosol. ATP:D-fructose-1-phosphate 6-phosphotransferase (EC 2.7.1.56), encoded by peg.4659.
Subsystem: Fructose utilization

- ATP + 2-Dehydro-3-deoxy-D-galactonate <=> ADP + 2-Dehydro-3-deoxy-D-galactonate 6-phosphate in the cytosol. ATP:2-dehydro-3-deoxy-galactonokinase (EC 2.7.1.178, 2.7.1.58), encoded by peg.7288.
- 2-Dehydro-3-deoxy-D-galactonate 6-phosphate <=> Pyruvate + Glyceraldehyde3-phosphate in the cytosol. 2-Dehydro-3-deoxy-D-galactonate-6-phosphate (EC 4.1.2.21, 4.1.2.55), encoded by peg.7287.
Subsystem: D-galactonate catabolism

- ATP + CoA + Acetate + H+ <=> PPi + AMP + Acetyl-CoA in the cytosol. Acetate:CoA ligase (AMP-forming) (EC 6.2.1.1), encoded by (peg.1309) or (peg.3958) or (peg.573) or (peg.7367).
Subsystem: Protein Acetylation and Deacetylation in Bacteria

- H2O + Oxopent-4-enoate => 4-Hydroxy-2-oxovalerate in the cytosol. 2-oxopent-4-enoate hydratase (EC 4.2.1.80), encoded by peg.622.
Subsystem: Biphenyl Degradation

- H2O + Inositol 1-phosphate => Phosphate + H+ + L-Inositol in the cytosol. myo-Inositol 1-phosphate phosphahydrolase (EC 3.1.3.25), encoded by peg.1517.
Subsystem: Di-Inositol-Phosphate biosynthesis

- PPi + Propionyladenylate => ATP + H+ + Propionate in the cytosol. Propanoate:CoA ligase (AMP-forming) (EC 6.2.1.1), encoded by (peg.1309) or (peg.3958) or (peg.573) or (peg.7367).
- CoA + Propionyladenylate => AMP + Propionyl-CoA in the cytosol. Propinol adenylate:CoA ligase (AMP-forming) (EC 6.2.1.1), encoded by (peg.1309) or (peg.3958) or (peg.573) or (peg.7367).
Subsystem: Methylcitrate cycle

- (R)-S-Lactoylglutathione <=> GSH + 2-Oxopropanal in the cytosol. (R)-S-Lactoylglutathione methylglyoxal-lyase (isomerizing) (EC 4.4.1.5), encoded by (peg.4399) or (peg.7489).
- H2O + (R)-S-Lactoylglutathione => GSH + H+ + D-Lactate in the cytosol. S-(2-Hydroxyacyl)glutathione hydrolase (EC 3.1.2.6), encoded by peg.222.
Subsystem: Methylglyoxal Metabolism

- 2 O2- => O2 + H2O2 in the cytosol. Superoxide:superoxide oxidoreductase (EC 1.15.1.1), encoded by (peg.7559) or (peg.7774).
- 2 H2O2 => 2 H2O + O2 in the cytosol. hydrogen-peroxide:hydrogen-peroxide oxidoreductase (EC 1.11.1.21, 1.11.1.6), encoded by (peg.6251) or (peg.778).
Subsystem: Protection from Reactive Oxygen Species

- NADH + O2 + H+ + 3-Coumaric acid => H2O + NAD + 2,3-dihydroxicinnamic acid in the cytosol. 3-hydroxycinnamate hydroxylase (EC 1.14.13.-), encoded by peg.5284.
- NADH + O2 + H+ + Dihydro-3-coumaric acid => H2O + NAD + 2,3-Dihydroxyphenylpropanoate in the cytosol. 3-(3-hydroxy-phenyl)propionate hydroxylase (EC 1.14.13.-), encoded by peg.5284.
Subsystem: Central meta-cleavage pathway of aromatic compound degradation

- Phosphate + H+ + D-Xylulose5-phosphate => H2O + Glyceraldehyde3-phosphate + Acetylphosphate in the cytosol. D-Xylulose 5-phosphate D-glyceraldehyde-3-phosphate-lyase (EC 4.1.2.9), encoded by peg.2518.
- Phosphate + H+ + D-fructose-6-phosphate <=> H2O + Acetylphosphate + D-Erythrose4-phosphate in the cytosol. D-Fructose-6-phosphate D-erythrose-4-phosphate-lyase (EC 4.1.2.9), encoded by peg.2518.
Subsystem: Fermentations: Lactate

- ATP + D-Fructose <=> ADP + D-fructose-6-phosphate in the cytosol. ATP:D-fructose 6-phosphotransferase (EC 2.7.1.1), encoded by peg.3227.
Subsystem: Sucrose utilization

- ATP + D-fructose-6-phosphate <=> ADP + D-fructose-1,6-bisphosphate in the cytosol. ATP:D-fructose-6-phosphate 1-phosphotransferase (EC 2.7.1.11), encoded by peg.2850.
Subsystem: Hexitol degradation

- S-Adenosyl-L-methionine + Demethylphylloquinone => S-Adenosyl-homocysteine + H+ + Vitamin K1 in the cytosol. rxn04674 (EC 2.1.1.-), encoded by (peg.7234) or (peg.761).
- ATP + CoA + H+ + Succinylbenzoate => PPi + AMP + Succinylbenzoyl-CoA in the cytosol. O-Succinylbenzoate:CoA ligase (AMP-forming) (EC 6.2.1.26), encoded by peg.4049.
Subsystem: Menaquinone and Phylloquinone Biosynthesis

- 2 Cytochrome c3+ + L-Lactate <=> Pyruvate + 2 H+ + 2 Cytochrome c2+ in the cytosol. (S)-Lactate:ferricytochrome-c 2-oxidoreductase (EC 1.1.2.3), encoded by (peg.6401) or (peg.7409).
- Pyrroloquinoline-quinone + Methanol => Formaldehyde + PQQH2 in the cytosol. rxn00847 (EC 1.1.99.8), encoded by peg.6213.
Subsystem: Respiratory dehydrogenases 1

- H2O + 2 NAD + UDP-glucose <=> 2 NADH + 3 H+ + UDPglucuronate in the cytosol. UDPglucose:NAD+ oxidoreductase (EC 1.1.1.22), encoded by (peg.2383) or (peg.8129).
Subsystem: Lipid A-Ara4N pathway ( Polymyxin resistance )

- ATP + L-Glutamate + H+ + tRNA-Glu => PPi + AMP + L-Glutamyl-tRNA-Glu in the cytosol. L-Glutamate:tRNA(Glu) ligase (AMP-forming) (EC 6.1.1.24), encoded by peg.4838.
Subsystem: Glu-tRNA(Gln) transamidation

- Chorismate => Prephenate in the cytosol. Chorismate pyruvatemutase (EC 5.4.99.5), encoded by peg.1398.
Subsystem: Chorismate Synthesis

- H2O + GTP => Formate + H+ + 7,8-Dihydroneopterin 3'-triphosphate in the cytosol. GTP 7,8-8,9-dihydrolase (EC 3.5.4.16), encoded by peg.5522.
Subsystem: tRNA modification Archaea Henri

- L-methylmalonyl-CoA <=> Succinyl-CoA in the cytosol. (R)-2-Methyl-3-oxopropanoyl-CoA CoA-carbonylmutase (EC 5.4.99.2), encoded by peg.3054 and peg.3056.
Subsystem: Propionyl-CoA to Succinyl-CoA Module

- L-Alanine <=> D-Alanine in the cytosol. L-Alanine racemase (EC 5.1.1.1), encoded by peg.4070.
- 2-Oxoglutarate + L-Valine <=> L-Glutamate + 3-Methyl-2-oxobutanoate in the cytosol. L-Valine:2-oxoglutarate aminotransferase (EC 2.6.1.6), encoded by (peg.229) or (peg.6278) or (peg.7459).
Subsystem: Alanine biosynthesis

- H2O + Bactoprenyl diphosphate => Phosphate + H+ + Undecaprenylphosphate in the cytosol. Undecaprenyl-diphosphate phosphohydrolase (EC 3.6.1.27), encoded by peg.716.
Subsystem: Teichoic and lipoteichoic acids biosynthesis

- H2O + 2 NAD + GDP-mannose <=> 2 NADH + 3 H+ + GDP-D-mannuronate in the cytosol. GDP-D-mannose:NAD+ 6-oxidoreductase (EC 1.1.1.132), encoded by peg.6296.
Subsystem: Alginate metabolism

- ATP + D-Ribose <=> ADP + ribose-5-phosphate in the cytosol. ATP:D-ribose 5-phosphotransferase (EC 2.7.1.15), encoded by (peg.1892) or (peg.2832) or (peg.6351).
- ribose-5-phosphate <=> D-Ribulose5-phosphate in the cytosol. D-Ribose-5-phosphate ketol-isomerase (EC 5.3.1.6), encoded by peg.3755.
Subsystem: D-ribose utilization

- Isopentenyldiphosphate + DMAPP => PPi + Geranyldiphosphate in the cytosol. Dimethylallyl-diphosphate:isopentenyl-diphosphate (EC 2.5.1.10), encoded by (peg.2148) or (peg.2531) or (peg.946).
- Isopentenyldiphosphate + Geranyldiphosphate => PPi + Farnesyldiphosphate in the cytosol. Geranyl-diphosphate:isopentenyl-diphosphate geranyltrans-transferase (EC 2.5.1.10), encoded by (peg.2148) or (peg.2531) or (peg.946).
Subsystem: Carotenoids

- H2O + dUTP => PPi + dUMP in the cytosol. dUTP nucleotidohydrolase (EC 3.6.1.23), encoded by (peg.4494) or (peg.758).
Subsystem: Nudix proteins (nucleoside triphosphate hydrolases)

- H2O + 10-Formyltetrahydrofolate => Formate + H+ + Tetrahydrofolate in the cytosol. 10-Formyltetrahydrofolate amidohydrolase (EC 3.5.1.10), encoded by peg.5955.
- ATP + 5-Formyltetrahydrofolate => ADP + Phosphate + 5-10-Methenyltetrahydrofolate in the cytosol. 5-Formyltetrahydrofolate cyclo-ligase (ADP-forming) (EC 6.3.3.2), encoded by peg.1527.
Subsystem: One-carbon metabolism by tetrahydropterines

- D-mannose-6-phosphate <=> D-fructose-6-phosphate in the cytosol. D-Mannose-6-phosphate ketol-isomerase (EC 5.3.1.8), encoded by peg.5968.
- D-mannose-6-phosphate <=> D-Mannose1-phosphate in the cytosol. D-Mannose 6-phosphate 1,6-phosphomutase (EC 5.4.2.8), encoded by (peg.8126) or (peg.8272).
Subsystem: Mannose Metabolism

- ATP + H+ + Propionate <=> ADP + Propionyl phosphate in the cytosol. ATP:acetate phosphotransferase (EC 2.7.2.1), encoded by (peg.2517) or (peg.3458).
Subsystem: Threonine anaerobic catabolism gene cluster

- UDP-glucose <=> UDP-galactose in the cytosol. UDPglucose 4-epimerase (EC 5.1.3.2), encoded by (peg.3666) or (peg.5421) or (peg.5931) or (peg.5989) or (peg.6312) or (peg.7578).
Subsystem: N-linked Glycosylation in Bacteria

- ATP + Urea + H2CO3 => ADP + Phosphate + H+ + Allophanate in the cytosol. Urea:carbon-dioxide ligase (ADP-forming) (EC 6.3.4.6), encoded by peg.1044.
- H2O + 2 H+ + Urea => CO2 + 2 NH3 in the cytosol. Urea amidohydrolase (EC 3.5.1.5), encoded by peg.1454 and peg.1455 and peg.1457 and peg.1453 and peg.1459 and peg.1460.
Subsystem: Urea decomposition

- H+ + Prephenate => H2O + CO2 + Phenylpyruvate in the cytosol. Prephenate hydro-lyase (decarboxylating) (EC 4.2.1.91), encoded by (peg.1421) or (peg.4561).
Subsystem: Phenylalanine synthesis

- ATP + L-Glutamate + L-Cysteine => ADP + Phosphate + H+ + gamma-Glutamylcysteine in the cytosol. L-Glutamate:L-cysteine gamma-ligase (ADP-forming) (EC 6.3.2.2), encoded by peg.1164.
- ATP + Glycine + gamma-Glutamylcysteine => ADP + Phosphate + GSH + H+ in the cytosol. gamma-L-Glutamyl-L-cysteine:glycine ligase (ADP-forming) (EC 6.3.2.3), encoded by peg.668.
Subsystem: Glutathione synthesis

- H2O + NAD + D-Glyceraldehyde <=> NADH + 2 H+ + Glycerate in the cytosol. D-Glyceraldehyde:NAD+ oxidoreductase (EC 1.2.1.3), encoded by (peg.3776) or (peg.4784) or (peg.6322) or (peg.7607) or (peg.7884).
Subsystem: Glycerolipid and Glycerophospholipid Metabolism in Bacteria

- H2O + Trehalose 6-phosphate <=> D-Glucose + D-glucose-6-phosphate in the cytosol. alpha,alpha-Trehalose-6-phosphate phosphoglucohydrolase (EC 3.2.1.93), encoded by peg.901.
Subsystem: Trehalose Uptake and Utilization

- H2O + Isochorismate => Pyruvate + 2,3-Dihydroxy-2,3-dihydrobenzoate in the cytosol. Isochorismate pyruvate-hydrolase (EC 3.3.2.1), encoded by (peg.1286) or (peg.2725) or (peg.3369) or (peg.5631) or (peg.6151).
Subsystem: Siderophore enterobactin biosynthesis and ferric enterbactin transport

- H2O + 5-10-Methenyltetrahydrofolate <=> H+ + 10-Formyltetrahydrofolate in the cytosol. 5,10-Methenyltetrahydrofolate 5-hydrolase(decyclizing) (EC 6.3.4.3), encoded by peg.549.
Subsystem: Serine-glyoxylate cycle

- Phosphate + H+ + Propionyl-CoA <=> CoA + Propionyl phosphate in the cytosol. acetyl-CoA:phosphate acetyltransferase (EC 2.3.1.8), encoded by peg.3457.
Subsystem: Propanediol utilization

- Aminoethanol => NH3 + Acetaldehyde in the cytosol. Ethanolamine ammonia-lyase (EC 4.3.1.7), encoded by peg.2994 and peg.2996.
Subsystem: Ethanolamine utilization

- Uracil + ribose-5-phosphate <=> H2O + Pseudouridine 5'-phosphate in the cytosol. Uracil hydro-lyase (adding D-ribose 5-phosphate) (EC 4.2.1.70), encoded by (peg.5366 and peg.7336 and peg.7495) or (peg.781 and peg.8107).
Subsystem: tRNA processing

- FAD + Succinate <=> Fumarate + FADH2 in the cytosol. Succinate:(acceptor) oxidoreductase (EC 1.3.99.1), encoded by peg.512 and peg.513 and peg.514 and peg.515.
Subsystem: Succinate dehydrogenase

- O2 + 4 H+ + 4 Cytochrome c2+ <=> 2 H2O + 4 Cytochrome c3+ in the cytosol. Ferrocytochrome-c:oxygen oxidoreductase (EC 1.9.3.1), encoded by (peg.1170 and peg.1171) or (peg.1175) or (peg.2763 and peg.2764 and peg.2765 and peg.2766) or (peg.3782 and peg.3783 and peg.3784 and peg.3785).
Subsystem: Terminal cytochrome C oxidases

- ADP + deoxyribose-5-phosphate <=> ATP + Thyminose in the cytosol. Deoxyribokinase (EC 2.7.1.15), encoded by (peg.1892) or (peg.2832) or (peg.6351).
Subsystem: Deoxyribose and Deoxynucleoside Catabolism

- Isocitrate <=> Succinate + Glyoxalate in the cytosol. Isocitrate glyoxylate-lyase (EC 4.1.3.1), encoded by peg.2455.
Subsystem: Glyoxylate Synthesis